Pathway: Taurine and hypotaurine metabolism - Pseudomonas sp. SXM-1
KEGG pathway pssx00430
Organism: Pseudomonas sp. SXM-1 (Prokaryotes > Bacteria > other Gammaproteobacteria > Pseudomonas)
Genes are placed on KEGG's reference pathway by orthology. The organism may not use every step.
Only part of this genome's gene assignments is listed here.
Class: Metabolism > Metabolism of other amino acids

Reactions
- Taurine => 5-L-Glutamyl-taurine. (5-L-Glutamyl)-peptide + Taurine <=> Peptide + 5-L-Glutamyl-taurine (R01687, EC 2.3.2.2). Catalysed by gamma-glutamyltranspeptidase / glutathione hydrolase: ggt (DCC84_04535).
- Taurine => Aminoacetaldehyde + Sulfite. Taurine + 2-Oxoglutarate + Oxygen <=> Sulfite + Aminoacetaldehyde + Succinate + CO2 (R05320, EC 1.14.11.17). Catalysed by taurine dioxygenase: tauD (DCC84_01225).
